# Microbial metabolism in diverse environments - Salmonella enterica subsp. enterica serovar Typhimurium 14028S (part 1 of 2)
KEGG pathway seo01120
Organism: Salmonella enterica subsp. enterica serovar Typhimurium 14028S (Prokaryotes > Bacteria > Enterobacteria > Salmonella)
Derived from the reference map by orthology, which does not show that the pathway is active here.
Class: Pathway map

Pentose phosphate pathway (Pentose phosphate cycle) (module M00004, complete in this genome)
Step 1: beta-D-Glucose 6-phosphate <=> D-Glucono-1,5-lactone 6-phosphate. beta-D-Glucose 6-phosphate + NADP+ <=> D-Glucono-1,5-lactone 6-phosphate + NADPH + H+ (R02736, EC 1.1.1.363, 1.1.1.49). Catalysed by glucose-6-phosphate 1-dehydrogenase: zwf (STM14_2292). Alternatively: beta-D-Glucose 6-phosphate + NAD+ <=> D-Glucono-1,5-lactone 6-phosphate + NADH + H+ (R10907, EC 1.1.1.363). Catalysed by glucose-6-phosphate 1-dehydrogenase: zwf.
Step 2: D-Glucono-1,5-lactone 6-phosphate <=> 6-Phospho-D-gluconate. D-Glucono-1,5-lactone 6-phosphate + H2O <=> 6-Phospho-D-gluconate (R02035, EC 3.1.1.31). Catalysed by 6-phosphogluconolactonase: ybhE (STM14_0911).
Step 3: 6-Phospho-D-gluconate <=> D-Ribulose 5-phosphate. 6-Phospho-D-gluconate + NADP+ <=> D-Ribulose 5-phosphate + CO2 + NADPH + H+ (R01528, EC 1.1.1.44). Catalysed by 6-phosphogluconate dehydrogenase: gnd (STM14_2575). Alternatively: 6-Phospho-D-gluconate + NAD+ <=> D-Ribulose 5-phosphate + CO2 + NADH + H+ (R10221, EC 1.1.1.343). Catalysed by 6-phosphogluconate dehydrogenase: gnd.
Step 4: D-Ribulose 5-phosphate <=> D-Xylulose 5-phosphate (R01529, EC 5.1.3.1). Catalysed by ribulose-phosphate 3-epimerase: rpe (STM14_4195), STM14_4905.
Step 5: From the product of step 3: D-Ribulose 5-phosphate <=> D-Ribose 5-phosphate. D-Ribose 5-phosphate <=> D-Ribulose 5-phosphate (R01056, EC 5.3.1.6). Catalysed by ribose 5-phosphate isomerase A: rpiA (STM14_3701).
Step 6: D-Ribose 5-phosphate + D-Xylulose 5-phosphate <=> Sedoheptulose 7-phosphate + D-Glyceraldehyde 3-phosphate. Sedoheptulose 7-phosphate + D-Glyceraldehyde 3-phosphate <=> D-Ribose 5-phosphate + D-Xylulose 5-phosphate (R01641, EC 2.2.1.1). Catalysed by transketolase: STM14_2885, STM14_2886, tktB (STM14_3034), tktA (STM14_3717).
Step 7: Sedoheptulose 7-phosphate + D-Glyceraldehyde 3-phosphate <=> D-Erythrose 4-phosphate + D-Fructose 6-phosphate (R08575, EC 2.2.1.2). Catalysed by transaldolase: talB (STM14_0007), talA (STM14_3033).
Step 8: D-Erythrose 4-phosphate + D-Xylulose 5-phosphate <=> D-Fructose 6-phosphate + D-Glyceraldehyde 3-phosphate. D-Fructose 6-phosphate + D-Glyceraldehyde 3-phosphate <=> D-Erythrose 4-phosphate + D-Xylulose 5-phosphate (R01067, EC 2.2.1.1). Catalysed by transketolase: STM14_2885, STM14_2886, tktB, tktA.
Step 9: D-Fructose 6-phosphate <=> alpha-D-Glucose 6-phosphate. alpha-D-Glucose 6-phosphate <=> D-Fructose 6-phosphate (R13199, EC 5.3.1.9). Catalysed by glucose-6-phosphate isomerase: pgi (STM14_5075); glucose-6-phosphate isomerase, archaeal: STM14_3322.
Step 10: alpha-D-Glucose 6-phosphate <=> beta-D-Glucose 6-phosphate (R02739, EC 5.1.3.15, 5.3.1.9). Catalysed by glucose-6-phosphate 1-epimerase: yeaD (STM14_1563); glucose-6-phosphate isomerase: pgi; glucose-6-phosphate isomerase, archaeal: STM14_3322.

Lysine degradation, bacteria, L-lysine => succinate (module M00956, complete in this genome)
Step 1: L-Lysine <=> Cadaverine. L-Lysine <=> Cadaverine + CO2 (R00462, EC 4.1.1.18). Catalysed by lysine decarboxylase: ldcC (STM14_0276), cadA (STM14_3138).
Step 2: Cadaverine <=> 5-Aminopentanal. Cadaverine + 2-Oxoglutarate <=> 5-Aminopentanal + L-Glutamate (R12214, EC 2.6.1.82). Catalysed by putrescine aminotransferase: oat (STM14_3896).
Step 3: 5-Aminopentanal <=> 5-Aminopentanoate. 5-Aminopentanal + NAD+ + H2O <=> 5-Aminopentanoate + NADH + H+ (R12215, EC 1.2.1.19). Catalysed by aminobutyraldehyde dehydrogenase: ydcW (STM14_1934).
Step 4: 5-Aminopentanoate <=> 5-Oxopentanoate. 5-Aminopentanoate + 2-Oxoglutarate <=> 5-Oxopentanoate + L-Glutamate (R02274, EC 2.6.1.48). Catalysed by 4-aminobutyrate aminotransferase / (S)-3-amino-2-methylpropionate transaminase / 5-aminovalerate transaminase: gabT (STM14_3368).
Step 5: 5-Oxopentanoate <=> Glutarate. 5-Oxopentanoate + NAD+ + H2O <=> Glutarate + NADH + H+ (R02401, EC 1.2.1.20). Catalysed by succinate-semialdehyde dehydrogenase / glutarate-semialdehyde dehydrogenase: gabD (STM14_3367), STM14_5430.
Step 6: Glutarate + 2-Oxoglutarate <=> (S)-2-Hydroxyglutarate + Succinate. Glutarate + 2-Oxoglutarate + Oxygen <=> (S)-2-Hydroxyglutarate + Succinate + CO2 (R12216, EC 1.14.11.64). Catalysed by glutarate dioxygenase: STM14_3365.
Step 7: (S)-2-Hydroxyglutarate <=> 2-Oxoglutarate. (S)-2-Hydroxyglutarate + Quinone <=> 2-Oxoglutarate + Hydroquinone (R12217, EC 1.1.5.13). Catalysed by (S)-2-hydroxyglutarate dehydrogenase: ygaF (STM14_3366).

Homoprotocatechuate degradation, homoprotocatechuate => 2-oxohept-3-enedioate (module M00533, complete in this genome)
Step 1: 3,4-Dihydroxyphenylacetate <=> 2-Hydroxy-5-carboxymethylmuconate semialdehyde. 3,4-Dihydroxyphenylacetate + Oxygen <=> 2-Hydroxy-5-carboxymethylmuconate semialdehyde (R03303, EC 1.13.11.15). Catalysed by 3,4-dihydroxyphenylacetate 2,3-dioxygenase: hpaD (STM14_1252).
Step 2: 2-Hydroxy-5-carboxymethylmuconate semialdehyde <=> 5-Carboxymethyl-2-hydroxymuconate. 2-Hydroxy-5-carboxymethylmuconate semialdehyde + NAD+ + H2O <=> 5-Carboxymethyl-2-hydroxymuconate + NADH + H+ (R04418, EC 1.2.1.60). Catalysed by 5-carboxymethyl-2-hydroxymuconic-semialdehyde dehydrogenase: hpaE (STM14_1251).
Step 3: 5-Carboxymethyl-2-hydroxymuconate <=> 5-Carboxy-2-oxohept-3-enedioate (R04379, EC 5.3.3.10). Catalysed by 5-carboxymethyl-2-hydroxymuconate isomerase: hpaF (STM14_1253).
Step 4: 5-Carboxy-2-oxohept-3-enedioate <=> 2-Hydroxyhepta-2,4-dienedioate. 5-Carboxy-2-oxohept-3-enedioate <=> 2-Hydroxyhepta-2,4-dienedioate + CO2 (R04380, EC 4.1.1.68). Catalysed by 5-oxopent-3-ene-1,2,5-tricarboxylate decarboxylase / 2-hydroxyhepta-2,4-diene-1,7-dioate isomerase: hpaG (STM14_1250).
Step 5: 2-Hydroxyhepta-2,4-dienedioate <=> 2-Oxohept-3-enedioate. 2-Oxohept-3-enedioate <=> 2-Hydroxyhepta-2,4-dienedioate (R04134, EC 5.3.3.-). Catalysed by 5-oxopent-3-ene-1,2,5-tricarboxylate decarboxylase / 2-hydroxyhepta-2,4-diene-1,7-dioate isomerase: hpaG.

Ascorbate degradation, ascorbate => D-xylulose-5P (module M00550, complete in this genome)
Step 1: Ascorbate <=> L-Ascorbate 6-phosphate. Protein N(pi)-phospho-L-histidine + Ascorbate <=> Protein histidine + L-Ascorbate 6-phosphate (R07671, EC 2.7.1.194). Catalysed by ascorbate PTS system EIIA or EIIAB component: STM14_2889, ptxA (STM14_5267); ascorbate PTS system EIIB component: STM14_1036, STM14_2888, sgaB (STM14_5266); ascorbate PTS system EIIC component: ulaA_1 (STM14_1035), ulaA_2 (STM14_2887), ulaA_3 (STM14_5265).
Step 2: L-Ascorbate 6-phosphate <=> 3-Dehydro-L-gulonate 6-phosphate. L-Ascorbate 6-phosphate + H2O <=> 3-Dehydro-L-gulonate 6-phosphate (R07677, EC 3.1.1.-). Catalysed by L-ascorbate 6-phosphate lactonase: yjfR (STM14_5264).
Step 3: 3-Dehydro-L-gulonate 6-phosphate <=> L-Xylulose 5-phosphate. 3-Dehydro-L-gulonate 6-phosphate + H+ <=> L-Xylulose 5-phosphate + CO2 (R07125, EC 4.1.1.85). Catalysed by 3-dehydro-L-gulonate-6-phosphate decarboxylase: sgbH (STM14_4432), ulaD (STM14_5268).
Step 4: L-Xylulose 5-phosphate <=> L-Ribulose 5-phosphate. L-Ribulose 5-phosphate <=> L-Xylulose 5-phosphate (R03244, EC 5.1.3.22). Catalysed by L-ribulose-5-phosphate 3-epimerase: sgbU (STM14_4433), sgaU (STM14_5269).
Step 5: L-Ribulose 5-phosphate <=> D-Xylulose 5-phosphate (R05850, EC 5.1.3.4). Catalysed by L-ribulose-5-phosphate 4-epimerase: araD (STM14_0120), sgbE (STM14_4434), sgaE (STM14_5270).

Methylcitrate cycle (module M00982, complete in this genome)
Step 1: Oxaloacetate + Propanoyl-CoA <=> 2-Methylcitrate. 2-Methylcitrate + CoA <=> Propanoyl-CoA + Oxaloacetate + H2O (R00931, EC 2.3.3.5). Catalysed by 2-methylcitrate synthase: prpC (STM14_0432).
Step 2: 2-Methylcitrate <=> 2-Methyl-trans-aconitate. Reaction R11263. No gene is listed for this step.
Step 3: 2-Methyl-trans-aconitate <=> (Z)-But-2-ene-1,2,3-tricarboxylate. Reaction R11264. No gene is listed for this step.
* Alternative to steps 2-3: 2-Methylcitrate <=> (Z)-But-2-ene-1,2,3-tricarboxylate. 2-Methylcitrate <=> (Z)-But-2-ene-1,2,3-tricarboxylate + H2O (R04424, EC 4.2.1.79). Catalysed by 2-methylcitrate dehydratase: prpD (STM14_0433).
Step 4: (Z)-But-2-ene-1,2,3-tricarboxylate <=> (2S,3R)-3-Hydroxybutane-1,2,3-tricarboxylate. (2S,3R)-3-Hydroxybutane-1,2,3-tricarboxylate <=> (Z)-But-2-ene-1,2,3-tricarboxylate + H2O (R04425, EC 4.2.1.99). Catalysed by aconitate hydratase 2 / 2-methylisocitrate dehydratase: acnB (STM14_0190); aconitate hydratase A / 2-methylisocitrate dehydratase: acnA (STM14_2070).
Step 5: (2S,3R)-3-Hydroxybutane-1,2,3-tricarboxylate <=> Succinate. (2S,3R)-3-Hydroxybutane-1,2,3-tricarboxylate <=> Pyruvate + Succinate (R00409, EC 4.1.3.30). Catalysed by isocitrate/methylisocitrate lyase: aceA (STM14_5030); methylisocitrate lyase: prpB (STM14_0431).
Step 6: Succinate <=> Fumarate. Quinone + Succinate <=> Hydroquinone + Fumarate (R02164, EC 1.3.5.1). Catalysed by succinate dehydrogenase flavoprotein subunit: sdhA (STM14_0853); succinate dehydrogenase iron-sulfur subunit: sdhB (STM14_0854); succinate dehydrogenase cytochrome b subunit: sdhC (STM14_0851); succinate dehydrogenase membrane anchor subunit: sdhD (STM14_0852); succinate dehydrogenase flavoprotein subunit: frdA (STM14_5223); succinate dehydrogenase iron-sulfur subunit: frdB (STM14_5222); succinate dehydrogenase subunit C: frdC (STM14_5221); succinate dehydrogenase subunit D: frdD (STM14_5220).
Step 7: Fumarate <=> (S)-Malate. (S)-Malate <=> Fumarate + H2O (R01082, EC 4.2.1.2). Catalysed by fumarate hydratase D: orf70 (STM14_1682); fumarate hydratase, class I: fumA (STM14_1770), fumB (STM14_5173); fumarate hydratase subunit alpha: STM14_0886; fumarate hydratase subunit beta: STM14_0885; fumarate hydratase, class II: fumC (STM14_1772).
Step 8: (S)-Malate <=> Oxaloacetate. (S)-Malate + NAD+ <=> Oxaloacetate + NADH + H+ (R00342, EC 1.1.1.37). Catalysed by malate dehydrogenase: mdh (STM14_4052).

Formaldehyde assimilation, ribulose monophosphate pathway (module M00345, complete in this genome)
Step 1: D-Ribulose 5-phosphate + Formaldehyde <=> D-arabino-Hex-3-ulose 6-phosphate (R05338, EC 4.1.2.43). Catalysed by 3-hexulose-6-phosphate synthase: STM14_3320.
Step 2: D-arabino-Hex-3-ulose 6-phosphate <=> D-Fructose 6-phosphate (R05339, EC 5.3.1.27). Catalysed by 6-phospho-3-hexuloisomerase: STM14_3321.
Step 3: D-Fructose 6-phosphate <=> D-Fructose 1,6-bisphosphate. ATP + D-Fructose 6-phosphate <=> ADP + D-Fructose 1,6-bisphosphate (R00756, EC 2.7.1.11). Catalysed by 6-phosphofructokinase 1: pfkA (STM14_4885); 6-phosphofructokinase 2: pfkB (STM14_1610).
Step 4: D-Fructose 1,6-bisphosphate <=> D-Glyceraldehyde 3-phosphate. D-Fructose 1,6-bisphosphate <=> Glycerone phosphate + D-Glyceraldehyde 3-phosphate (R01068, EC 4.1.2.13). Catalysed by fructose-bisphosphate aldolase, class II: fba (STM14_3708); fructose-bisphosphate aldolase, class I: fbaB (STM14_2642).

Entner-Doudoroff pathway, glucose-6P => glyceraldehyde-3P + pyruvate (module M00008, complete in this genome)
Step 1: beta-D-Glucose 6-phosphate <=> D-Glucono-1,5-lactone 6-phosphate. Reaction R02736 (zwf), as in step 1 of module M00004.
Step 2: D-Glucono-1,5-lactone 6-phosphate <=> 6-Phospho-D-gluconate. Reaction R02035 (ybhE), as in step 2 of module M00004.
Step 3: 6-Phospho-D-gluconate <=> 2-Dehydro-3-deoxy-6-phospho-D-gluconate. 6-Phospho-D-gluconate <=> 2-Dehydro-3-deoxy-6-phospho-D-gluconate + H2O (R02036, EC 4.2.1.12). Catalysed by phosphogluconate dehydratase: edd (STM14_2290).
Step 4: 2-Dehydro-3-deoxy-6-phospho-D-gluconate <=> D-Glyceraldehyde 3-phosphate + Pyruvate (R05605, EC 4.1.2.14). Catalysed by 2-dehydro-3-deoxyphosphogluconate aldolase / (4S)-4-hydroxy-2-oxoglutarate aldolase: eda (STM14_2289); 2-dehydro-3-deoxy-phosphogluconate aldolase: STM14_4543.

Assimilatory sulfate reduction, sulfate => H2S (module M00176, complete in this genome)
Step 1: Sulfate <=> Adenylyl sulfate. ATP + Sulfate <=> Diphosphate + Adenylyl sulfate (R00529, EC 2.7.7.4). Catalysed by sulfate adenylyltransferase subunit 1: cysN (STM14_3538); sulfate adenylyltransferase subunit 2: cysD (STM14_3539).
Step 2: Adenylyl sulfate <=> 3'-Phosphoadenylyl sulfate. ATP + Adenylyl sulfate <=> ADP + 3'-Phosphoadenylyl sulfate (R00509, EC 2.7.1.25). Catalysed by adenylylsulfate kinase: cysC (STM14_3537).
Step 3: 3'-Phosphoadenylyl sulfate <=> Sulfite. Thioredoxin + 3'-Phosphoadenylyl sulfate <=> Thioredoxin disulfide + Sulfite + Adenosine 3',5'-bisphosphate (R02021, EC 1.8.4.8). Catalysed by phosphoadenosine phosphosulfate reductase: cysH (STM14_3551).
Step 4: Sulfite <=> Hydrogen sulfide. Hydrogen sulfide + 3 NADP+ + 3 H2O <=> Sulfite + 3 NADPH + 3 H+ (R00858, EC 1.8.1.2). Catalysed by sulfite reductase (NADPH) flavoprotein alpha-component: cysJ (STM14_3553); sulfite reductase (NADPH) hemoprotein beta-component: cysI (STM14_3552); anaerobic sulfite reductase subunit C: asrC (STM14_3128); anaerobic sulfite reductase subunit A: asrA (STM14_3126); anaerobic sulfite reductase subunit B: asrB (STM14_3127).

Dissimilatory nitrate reduction, nitrate => ammonia (module M00530, complete in this genome)
Step 1: Nitrate => Nitrite. Nitrite + Acceptor + H2O <=> Nitrate + Reduced acceptor (R00798, EC 1.7.99.-). Catalysed by nitrate reductase / nitrite oxidoreductase, alpha subunit: narZ (STM14_1905), narG (STM14_2132); nitrate reductase / nitrite oxidoreductase, beta subunit: narY (STM14_1906), narH (STM14_2131); nitrate reductase gamma subunit: narV (STM14_1908), narI (STM14_2129); nitrate reductase (cytochrome): napA (STM14_2788); nitrate reductase (cytochrome), electron transfer subunit: napB (STM14_2785). Alternatively: Nitrate + Hydroquinone <=> Nitrite + Quinone + H2O (R09497, EC 1.7.5.1). Catalysed by nitrate reductase / nitrite oxidoreductase, alpha subunit: narZ, narG; nitrate reductase / nitrite oxidoreductase, beta subunit: narY, narH; nitrate reductase gamma subunit: narV, narI. Alternatively: 2 Ferrocytochrome + Nitrate <=> 2 Ferricytochrome + Nitrite + H2O (R03071, EC 1.9.6.1). Catalysed by nitrate reductase (cytochrome): napA.
Step 2: Nitrite <=> Ammonia. Ammonia + 3 NAD+ + 2 H2O <=> Nitrite + 3 NADH + 3 H+ (R00787, EC 1.7.1.15). Catalysed by nitrite reductase (NADH) large subunit: nirB (STM14_4183); nitrite reductase (NADH) small subunit: nirD (STM14_4184). Alternatively: Ammonia + 2 H2O + 6 Ferricytochrome c <=> Nitrite + 6 Ferrocytochrome c + 6 H+ (R05712, EC 1.7.2.2). Catalysed by nitrite reductase (cytochrome c-552): nrfA (STM14_5143).

Phosphate acetyltransferase-acetate kinase pathway, acetyl-CoA => acetate (module M00579, complete in this genome)
Step 1: Acetyl-CoA <=> Acetyl phosphate. Acetyl-CoA + Orthophosphate <=> CoA + Acetyl phosphate (R00230, EC 2.3.1.8). Catalysed by phosphate acetyltransferase: pta (STM14_2883).
Step 2: Acetyl phosphate <=> Acetate. ATP + Acetate <=> ADP + Acetyl phosphate (R00315, EC 2.7.2.1). Catalysed by acetate kinase: ackA (STM14_2882).

Reductive citrate cycle (Arnon-Buchanan cycle) (module M00173, partly present)
Step 1: Acetyl-CoA <=> Pyruvate. 2 Reduced ferredoxin + Acetyl-CoA + CO2 + 2 H+ <=> 2 Oxidized ferredoxin + Pyruvate + CoA (R01196, EC 1.2.7.1). Catalysed by pyruvate-ferredoxin/flavodoxin oxidoreductase: nifJ (STM14_1995). Alternatively: Pyruvate + CoA + Oxidized flavodoxin <=> Acetyl-CoA + CO2 + Reduced flavodoxin (R10866, EC 1.2.8.1). Catalysed by pyruvate-ferredoxin/flavodoxin oxidoreductase: nifJ.
Step 2: Pyruvate <=> Phosphoenolpyruvate. ATP + Pyruvate + H2O <=> AMP + Phosphoenolpyruvate + Orthophosphate (R00199, EC 2.7.9.2). Catalysed by pyruvate, water dikinase: pps (STM14_1639).
Step 3: Phosphoenolpyruvate <=> Oxaloacetate. Orthophosphate + Oxaloacetate <=> H2O + Phosphoenolpyruvate + CO2 (R00345, EC 4.1.1.31). Catalysed by phosphoenolpyruvate carboxylase: ppc (STM14_4954).
Step 4: Oxaloacetate <=> (S)-Malate. Reaction R00342 (mdh), as in step 8 of module M00982.
Step 5: (S)-Malate <=> Fumarate. Reaction R01082 (orf70, fumA, fumB, STM14_0886, STM14_0885, fumC), as in step 7 of module M00982.
Step 6: Fumarate <=> Succinate. Reaction R02164 (sdhA, sdhB, sdhC, sdhD, frdA, frdB, frdC, frdD), as in step 6 of module M00982.
Step 7: Succinate <=> Succinyl-CoA. ATP + Succinate + CoA <=> ADP + Orthophosphate + Succinyl-CoA (R00405, EC 6.2.1.5). Catalysed by succinyl-CoA synthetase alpha subunit: sucD (STM14_0858); succinyl-CoA synthetase beta subunit: sucC (STM14_0857).
Step 8: Succinyl-CoA <=> 2-Oxoglutarate. Reaction R01197. No gene is listed for this step.
Step 9: 2-Oxoglutarate <=> Isocitrate. Isocitrate + NADP+ <=> 2-Oxoglutarate + CO2 + NADPH + H+ (R00267, EC 1.1.1.42). Catalysed by isocitrate dehydrogenase: icdA (STM14_1416), STM14_1485.
Step 10: Isocitrate <=> cis-Aconitate. Isocitrate <=> cis-Aconitate + H2O (R01900, EC 4.2.1.3). Catalysed by aconitate hydratase: acnA; aconitate hydratase 2 / 2-methylisocitrate dehydratase: acnB.
Step 11: cis-Aconitate <=> Citrate. Citrate <=> cis-Aconitate + H2O (R01325, EC 4.2.1.3). Catalysed by aconitate hydratase: acnA; aconitate hydratase 2 / 2-methylisocitrate dehydratase: acnB.
Step 12: Citrate <=> (3S)-Citryl-CoA. Reaction R01322. No gene is listed for this step.
Step 13: (3S)-Citryl-CoA <=> Oxaloacetate + Acetyl-CoA. Reaction R00354. No gene is listed for this step.

Reductive pentose phosphate cycle (Calvin cycle) (module M00165, partly present)
Step 1: CO2 + D-Ribulose 1,5-bisphosphate <=> 3-Phospho-D-glycerate. Reaction R00024. No gene is listed for this step.
Step 2: 3-Phospho-D-glycerate <=> 3-Phospho-D-glyceroyl phosphate. ATP + 3-Phospho-D-glycerate <=> ADP + 3-Phospho-D-glyceroyl phosphate (R01512, EC 2.7.2.3). Catalysed by phosphoglycerate kinase: pgk (STM14_3709).
Step 3: 3-Phospho-D-glyceroyl phosphate <=> D-Glyceraldehyde 3-phosphate. D-Glyceraldehyde 3-phosphate + Orthophosphate + NAD+ <=> 3-Phospho-D-glyceroyl phosphate + NADH + H+ (R01061, EC 1.2.1.12). Catalysed by glyceraldehyde 3-phosphate dehydrogenase (phosphorylating): gapA (STM14_1565).
Step 4: D-Glyceraldehyde 3-phosphate <=> Glycerone phosphate (R01015, EC 5.3.1.1). Catalysed by triosephosphate isomerase (TIM): tpiA (STM14_4906).
Step 5: D-Glyceraldehyde 3-phosphate + Glycerone phosphate <=> D-Fructose 1,6-bisphosphate. Reaction R01068 (fba, fbaB), as in step 4 of module M00345.
Step 6: D-Fructose 1,6-bisphosphate <=> D-Fructose 6-phosphate. D-Fructose 1,6-bisphosphate + H2O <=> D-Fructose 6-phosphate + Orthophosphate (R00762, EC 3.1.3.11). Catalysed by fructose-1,6-bisphosphatase II: glpX (STM14_4911); fructose-1,6-bisphosphatase I: fbp (STM14_5302).
Step 7: D-Fructose 6-phosphate + D-Glyceraldehyde 3-phosphate <=> D-Erythrose 4-phosphate + D-Xylulose 5-phosphate. Reaction R01067 (STM14_2885, STM14_2886, tktB, tktA), as in step 8 of module M00004.
Step 8: D-Erythrose 4-phosphate + Glycerone phosphate <=> Sedoheptulose 1,7-bisphosphate. Sedoheptulose 1,7-bisphosphate <=> Glycerone phosphate + D-Erythrose 4-phosphate (R01829, EC 4.1.2.13). Catalysed by fructose-bisphosphate aldolase, class II: fba; fructose-bisphosphate aldolase, class I: fbaB.
Step 9: From the product of step 7: D-Erythrose 4-phosphate + D-Fructose 6-phosphate <=> Sedoheptulose 7-phosphate + D-Glyceraldehyde 3-phosphate. Reaction R08575 (talB, talA), as in step 7 of module M00004.
Step 10: From the product of step 8: Sedoheptulose 1,7-bisphosphate <=> Sedoheptulose 7-phosphate. Reaction R01845. No gene is listed for this step.
Step 11: Sedoheptulose 7-phosphate + D-Glyceraldehyde 3-phosphate <=> D-Ribose 5-phosphate + D-Xylulose 5-phosphate. Reaction R01641 (STM14_2885, STM14_2886, tktB, tktA), as in step 6 of module M00004.
Step 12: D-Ribose 5-phosphate <=> D-Ribulose 5-phosphate. Reaction R01056 (rpiA), as in step 5 of module M00004.
Step 13: From the product of step 11: D-Xylulose 5-phosphate <=> D-Ribulose 5-phosphate. Reaction R01529 (rpe, STM14_4905), as in step 4 of module M00004.
Step 14: D-Ribulose 5-phosphate <=> D-Ribulose 1,5-bisphosphate. Reaction R01523. No gene is listed for this step.

Dicarboxylate-hydroxybutyrate cycle (module M00374, partly present)
Step 1: Acetyl-CoA <=> Pyruvate. Reaction R01196 (nifJ), as in step 1 of module M00173.
Step 2: Pyruvate <=> Phosphoenolpyruvate. Reaction R00199 (pps), as in step 2 of module M00173.
Step 3: Phosphoenolpyruvate <=> Oxaloacetate. Reaction R00345 (ppc), as in step 3 of module M00173.
Step 4: Oxaloacetate <=> (S)-Malate. Reaction R00342 (mdh), as in step 8 of module M00982.
Step 5: (S)-Malate <=> Fumarate. Reaction R01082 (orf70, fumA, fumB, STM14_0886, STM14_0885, fumC), as in step 7 of module M00982.
Step 6: Fumarate <=> Succinate. Reaction R02164 (sdhA, sdhB, sdhC, sdhD, frdA, frdB, frdC, frdD), as in step 6 of module M00982.
Step 7: Succinate <=> Succinyl-CoA. Reaction R00405 (sucD, sucC), as in step 7 of module M00173.
Step 8: Succinyl-CoA <=> Succinate semialdehyde. Reaction R09280. No gene is listed for this step.
Step 9: Succinate semialdehyde <=> 4-Hydroxybutanoic acid. Reaction R09281. No gene is listed for this step.
Step 10: 4-Hydroxybutanoic acid <=> 4-Hydroxybutyryl-CoA. Reaction R09279. No gene is listed for this step.
Step 11: 4-Hydroxybutyryl-CoA <=> Crotonoyl-CoA. Reaction R10782. No gene is listed for this step.
Step 12: Crotonoyl-CoA <=> (S)-3-Hydroxybutanoyl-CoA. (S)-3-Hydroxybutanoyl-CoA <=> Crotonoyl-CoA + H2O (R03026, EC 4.2.1.17). Catalysed by 3-hydroxyacyl-CoA dehydrogenase / enoyl-CoA hydratase / 3-hydroxybutyryl-CoA epimerase: fadJ (STM14_2937); 3-hydroxyacyl-CoA dehydrogenase / enoyl-CoA hydratase / 3-hydroxybutyryl-CoA epimerase / enoyl-CoA isomerase: fadB (STM14_4789).
Step 13: (S)-3-Hydroxybutanoyl-CoA <=> Acetoacetyl-CoA. (S)-3-Hydroxybutanoyl-CoA + NAD+ <=> Acetoacetyl-CoA + NADH + H+ (R01975, EC 1.1.1.35). Catalysed by 3-hydroxyacyl-CoA dehydrogenase / enoyl-CoA hydratase / 3-hydroxybutyryl-CoA epimerase: fadJ; 3-hydroxyacyl-CoA dehydrogenase / enoyl-CoA hydratase / 3-hydroxybutyryl-CoA epimerase / enoyl-CoA isomerase: fadB.
Step 14: Acetoacetyl-CoA <=> Acetyl-CoA. 2 Acetyl-CoA <=> CoA + Acetoacetyl-CoA (R00238, EC 2.3.1.16, 2.3.1.9). Catalysed by acetyl-CoA C-acetyltransferase: yqeF (STM14_3646); acetyl-CoA acyltransferase: fadI (STM14_2938), fadA (STM14_4788).

Galacturonate degradation, bacteria, galacturonate => pyruvate + glyceraldehyde-3P (module M00631, partly present)
Step 1: D-Galacturonate <=> D-Tagaturonate (R01983, EC 5.3.1.12). Catalysed by glucuronate isomerase: STM14_3797.
Step 2: D-Tagaturonate <=> D-Altronate. Reaction R02555. No gene is listed for this step.
Step 3: D-Altronate <=> 2-Dehydro-3-deoxy-D-gluconate. D-Altronate <=> 2-Dehydro-3-deoxy-D-gluconate + H2O (R01540, EC 4.2.1.7). Catalysed by altronate dehydratase small subunit: STM14_0757; altronate dehydratase large subunit: STM14_0758.
Step 4: 2-Dehydro-3-deoxy-D-gluconate <=> 2-Dehydro-3-deoxy-6-phospho-D-gluconate. ATP + 2-Dehydro-3-deoxy-D-gluconate <=> ADP + 2-Dehydro-3-deoxy-6-phospho-D-gluconate (R01541, EC 2.7.1.45). Catalysed by 2-dehydro-3-deoxygluconokinase: kdgK (STM14_4348).
Step 5: 2-Dehydro-3-deoxy-6-phospho-D-gluconate <=> Pyruvate + D-Glyceraldehyde 3-phosphate. Reaction R05605 (eda, STM14_4543), as in step 4 of module M00008.

Further reactions
* Acetyl-CoA <=> Malonyl-CoA. ATP + Acetyl-CoA + HCO3- <=> ADP + Orthophosphate + Malonyl-CoA (R00742, EC 6.4.1.2). Catalysed by acetyl-CoA carboxylase, biotin carboxylase subunit: accC (STM14_4077); acetyl-CoA carboxylase carboxyl transferase subunit alpha: accA (STM14_0274); acetyl-CoA carboxylase carboxyl transferase subunit beta: accD (STM14_2914); acetyl-CoA carboxylase biotin carboxyl carrier protein: accB (STM14_4076).
* 3-Hydroxypropionyl-CoA <=> Propenoyl-CoA. 3-Hydroxypropionyl-CoA <=> Propenoyl-CoA + H2O (R03045, EC 4.2.1.17). Catalysed by 3-hydroxyacyl-CoA dehydrogenase / enoyl-CoA hydratase / 3-hydroxybutyryl-CoA epimerase: fadJ; 3-hydroxyacyl-CoA dehydrogenase / enoyl-CoA hydratase / 3-hydroxybutyryl-CoA epimerase / enoyl-CoA isomerase: fadB.
* Propenoyl-CoA <=> Propanoyl-CoA. Propanoyl-CoA + NADP+ <=> Propenoyl-CoA + NADPH + H+ (R00919, EC 1.3.1.-). Catalysed by acrylyl-CoA reductase (NADPH): yhdH (STM14_4071).
* Acetaldehyde <=> Acetyl-CoA. Acetaldehyde + CoA + NAD+ <=> Acetyl-CoA + NADH + H+ (R00228, EC 1.2.1.10). Catalysed by aldehyde dehydrogenase: eutE (STM14_3021); acetaldehyde dehydrogenase / alcohol dehydrogenase: adhE (STM14_2113).
* Oxaloacetate + Acetyl-CoA <=> Citrate. Citrate + CoA <=> Acetyl-CoA + H2O + Oxaloacetate (R00351, EC 2.3.3.1, 2.3.3.5). Catalysed by citrate synthase: gltA (STM14_0849); 2-methylcitrate synthase: prpC.
* Isocitrate <=> Oxalosuccinate. Isocitrate + NADP+ <=> Oxalosuccinate + NADPH + H+ (R01899, EC 1.1.1.42). Catalysed by isocitrate dehydrogenase: icdA, STM14_1485.
* Oxalosuccinate <=> 2-Oxoglutarate. Oxalosuccinate <=> 2-Oxoglutarate + CO2 (R00268, EC 1.1.1.42). Catalysed by isocitrate dehydrogenase: icdA, STM14_1485.
* 2-Oxoglutarate <=> L-Glutamate. L-Glutamate + NADP+ + H2O <=> 2-Oxoglutarate + Ammonia + NADPH + H+ (R00248, EC 1.4.1.13, 1.4.1.3, 1.4.1.4). Catalysed by glutamate dehydrogenase (NAD(P)+): STM14_2170; glutamate dehydrogenase (NADP+): gdhA (STM14_1577); glutamate synthase (NADPH) large chain: gltB (STM14_4020); glutamate synthase (NADPH) small chain: gltD (STM14_4021).
* L-Lysine <=> D-Lysine (R00460, EC 5.1.1.10). Catalysed by amino-acid racemase: ygeA (STM14_3640).
* 2-Oxoadipate <=> (R)-2-Hydroxyglutarate. 2-Oxoadipate + Oxygen <=> (R)-2-Hydroxyglutarate + CO2 (R13011, EC 1.13.11.93). Catalysed by 2-oxoadipate dioxygenase/decarboxylase: STM14_1964.
* (R)-2-Hydroxyglutarate <=> 2-Oxoglutarate (R13036, EC 1.1.-.-). Catalysed by (R)-2-hydroxyglutarate dehydrogenase: ydiJ (STM14_1659).
* Glycine <=> L-Serine. 5,10-Methylenetetrahydrofolate + Glycine + H2O <=> Tetrahydrofolate + L-Serine (R00945, EC 2.1.2.1). Catalysed by glycine hydroxymethyltransferase: glyA (STM14_3133).
* Hydroxypyruvate <=> D-Glycerate. D-Glycerate + NAD+ <=> Hydroxypyruvate + NADH + H+ (R01388, EC 1.1.1.81). Catalysed by glyoxylate/hydroxypyruvate/2-ketogluconate reductase: yiaE (STM14_4396); glyoxylate/hydroxypyruvate reductase: ycdW (STM14_1299).
* D-Glycerate <=> 2-Phospho-D-glycerate. D-Glycerate + ATP <=> 2-Phospho-D-glycerate + ADP (R08572, EC 2.7.1.165). Catalysed by glycerate 2-kinase: glxK (STM14_0615), STM14_3567, garK (STM14_3929).
* 2-Phospho-D-glycerate <=> Phosphoenolpyruvate. 2-Phospho-D-glycerate <=> Phosphoenolpyruvate + H2O (R00658, EC 4.2.1.11). Catalysed by enolase 1/2/3: eno (STM14_3557).
* 5-Carboxy-2-pentenoyl-CoA <=> (3S)-3-Hydroxyadipyl-CoA. 5-Carboxy-2-pentenoyl-CoA + H2O <=> (3S)-3-Hydroxyadipyl-CoA (R06942, EC 4.2.1.17). Catalysed by 3-hydroxyacyl-CoA dehydrogenase / enoyl-CoA hydratase / 3-hydroxybutyryl-CoA epimerase: fadJ; 3-hydroxyacyl-CoA dehydrogenase / enoyl-CoA hydratase / 3-hydroxybutyryl-CoA epimerase / enoyl-CoA isomerase: fadB.
* (3S)-3-Hydroxyadipyl-CoA <=> 3-Oxoadipyl-CoA. (3S)-3-Hydroxyadipyl-CoA + NAD+ <=> 3-Oxoadipyl-CoA + NADH + H+ (R06941, EC 1.1.1.35). Catalysed by 3-hydroxyacyl-CoA dehydrogenase / enoyl-CoA hydratase / 3-hydroxybutyryl-CoA epimerase: fadJ; 3-hydroxyacyl-CoA dehydrogenase / enoyl-CoA hydratase / 3-hydroxybutyryl-CoA epimerase / enoyl-CoA isomerase: fadB.
* 3-Oxoadipyl-CoA <=> Succinyl-CoA. Succinyl-CoA + Acetyl-CoA <=> CoA + 3-Oxoadipyl-CoA (R00829, EC 2.3.1.16). Catalysed by acetyl-CoA acyltransferase: fadI, fadA.
* Acetate <=> Acetyl-CoA. ATP + Acetate + CoA <=> AMP + Diphosphate + Acetyl-CoA (R00235, EC 6.2.1.1). Catalysed by acetyl-CoA synthetase: acs (STM14_5141).
* CO2 <=> Formate. CO2 + Hydrogen <=> Formate (R12754, EC 1.17.98.5). Catalysed by formate dehydrogenase (hydrogenase) / hydrogen-dependent carbon dioxide reductase: fdhF (STM14_5155).
* 10-Formyltetrahydrofolate <=> 5,10-Methenyltetrahydrofolate. 5,10-Methenyltetrahydrofolate + H2O <=> 10-Formyltetrahydrofolate + H+ (R01655, EC 3.5.4.9). Catalysed by methylenetetrahydrofolate dehydrogenase (NADP+) / methenyltetrahydrofolate cyclohydrolase: folD (STM14_0632).
* 5,10-Methenyltetrahydrofolate <=> 5,10-Methylenetetrahydrofolate. 5,10-Methylenetetrahydrofolate + NADP+ <=> 5,10-Methenyltetrahydrofolate + NADPH (R01220, EC 1.5.1.5). Catalysed by methylenetetrahydrofolate dehydrogenase (NADP+) / methenyltetrahydrofolate cyclohydrolase: folD.
* 5,10-Methylenetetrahydrofolate <=> 5-Methyltetrahydrofolate. 5-Methyltetrahydrofolate + NAD+ <=> 5,10-Methylenetetrahydrofolate + NADH + H+ (R07168, EC 1.5.1.54). Catalysed by methylenetetrahydrofolate reductase (NADH): metF (STM14_4935).
* (2R)-3-Sulfolactate <=> 3-Sulfopyruvate. (2R)-3-Sulfolactate + NAD+ <=> 3-Sulfopyruvate + NADH + H+ (R07136, EC 1.1.1.37). Catalysed by malate dehydrogenase: mdh.
* D-Galactonate <=> 2-Dehydro-3-deoxy-D-galactonate. D-Galactonate <=> 2-Dehydro-3-deoxy-D-galactonate + H2O (R03033, EC 4.2.1.6). Catalysed by galactonate dehydratase: dgoA (STM14_4620).
* L-Aspartate <=> 4-Phospho-L-aspartate. ATP + L-Aspartate <=> ADP + 4-Phospho-L-aspartate (R00480, EC 2.7.2.4). Catalysed by aspartate kinase: lysC (STM14_5074); bifunctional aspartokinase / homoserine dehydrogenase 1: thrA (STM14_0002); bifunctional aspartokinase / homoserine dehydrogenase 2: metL (STM14_4929).
* 4-Phospho-L-aspartate <=> L-Aspartate 4-semialdehyde. L-Aspartate 4-semialdehyde + Orthophosphate + NADP+ <=> 4-Phospho-L-aspartate + NADPH + H+ (R02291, EC 1.2.1.11). Catalysed by aspartate-semialdehyde dehydrogenase: asd (STM14_4260).
* 3-Oxopropanoate <=> Acetyl-CoA. 3-Oxopropanoate + CoA + NAD+ <=> Acetyl-CoA + CO2 + NADH + H+ (R00705, EC 1.2.1.18, 1.2.1.27). Catalysed by malonate-semialdehyde dehydrogenase (acetylating) / methylmalonate-semialdehyde dehydrogenase: STM14_5312.
* 3-Oxopropanoate <=> Acetyl-CoA. 3-Oxopropanoate + CoA + NADP+ <=> Acetyl-CoA + CO2 + NADPH + H+ (R00706, EC 1.2.1.18). Catalysed by malonate-semialdehyde dehydrogenase (acetylating) / methylmalonate-semialdehyde dehydrogenase: STM14_5312.
* Oxaloacetate <=> Phosphoenolpyruvate. ATP + Oxaloacetate <=> ADP + Phosphoenolpyruvate + CO2 (R00341, EC 4.1.1.49). Catalysed by phosphoenolpyruvate carboxykinase (ATP): pckA (STM14_4215).
* (S)-Malate <=> Pyruvate + CO2. (S)-Malate + NADP+ <=> Pyruvate + CO2 + NADPH + H+ (R00216, EC 1.1.1.40). Catalysed by malate dehydrogenase (oxaloacetate-decarboxylating)(NADP+): maeB (STM14_3031).
* Acetaldehyde <=> Acetate. Acetaldehyde + NADP+ + H2O <=> Acetate + NADPH + H+ (R00711, EC 1.2.1.-). Catalysed by aldehyde dehydrogenase: aldB (STM14_4438).
* Ethylene glycol <=> Glycolaldehyde. Ethylene glycol + NAD+ <=> Glycolaldehyde + NADH + H+ (R01781, EC 1.1.1.77). Catalysed by lactaldehyde reductase: fucO (STM14_3586).
* Glycolate <=> Glyoxylate. Glycolate + NADP+ <=> Glyoxylate + NADPH + H+ (R00465, EC 1.1.1.79). Catalysed by glyoxylate/hydroxypyruvate/2-ketogluconate reductase: yiaE; glyoxylate/hydroxypyruvate reductase: ycdW.
* (S)-Malate <=> Glyoxylate. (S)-Malate + CoA <=> Acetyl-CoA + H2O + Glyoxylate (R00472, EC 2.3.3.9). Catalysed by malate synthase: aceB (STM14_5029).
* Pyruvate <=> Phosphoenolpyruvate. ATP + Pyruvate <=> ADP + Phosphoenolpyruvate (R00200, EC 2.7.1.40). Catalysed by pyruvate kinase: pykF (STM14_1672), pykA (STM14_2296).
* Phosphonoacetaldehyde <=> Acetaldehyde. Phosphonoacetaldehyde + H2O <=> Acetaldehyde + Orthophosphate (R00747, EC 3.11.1.1). Catalysed by phosphonoacetaldehyde hydrolase: phnX (STM14_0511).
* Pyruvate <=> Acetyl-CoA. Pyruvate + CoA + NAD+ <=> Acetyl-CoA + CO2 + NADH + H+ (R00209, EC 1.2.1.104). Catalysed by pyruvate dehydrogenase E1 component: aceE (STM14_0183); dihydrolipoyl dehydrogenase: lpdA (STM14_0185); pyruvate dehydrogenase E2 component (dihydrolipoyllysine-residue acetyltransferase): aceF (STM14_0184).
* Pyruvate <=> Acetyl-CoA. Acetyl-CoA + Formate <=> CoA + Pyruvate (R00212, EC 2.3.1.54). Catalysed by formate C-acetyltransferase: pflB (STM14_1099), tdcE (STM14_3923).
* Pyruvate + Succinate semialdehyde <=> 2,4-Dihydroxyhept-2-enedioate. Succinate semialdehyde + Pyruvate <=> 2,4-Dihydroxyhept-2-enedioate (R01647, EC 4.1.2.52). Catalysed by 4-hydroxy-2-oxoheptanedioate aldolase: hpaI (STM14_1256).
* Succinate semialdehyde <=> Succinate. Succinate semialdehyde + NAD+ + H2O <=> Succinate + NADH + H+ (R00713, EC 1.2.1.16, 1.2.1.24). Catalysed by succinate-semialdehyde dehydrogenase / glutarate-semialdehyde dehydrogenase: gabD, STM14_5430; succinate-semialdehyde dehydrogenase: yneI (STM14_1842).
* Succinate semialdehyde <=> Succinate. Succinate semialdehyde + NADP+ + H2O <=> Succinate + NADPH + H+ (R00714, EC 1.2.1.16, 1.2.1.79). Catalysed by succinate-semialdehyde dehydrogenase / glutarate-semialdehyde dehydrogenase: gabD, STM14_5430; succinate-semialdehyde dehydrogenase: yneI.
* L-Glutamate <=> L-Glutamine. 2 L-Glutamate + NADP+ <=> L-Glutamine + 2-Oxoglutarate + NADPH + H+ (R00114, EC 1.4.1.13). Catalysed by glutamate synthase (NADPH) large chain: gltB; glutamate synthase (NADPH) small chain: gltD.
* L-Glutamate <=> 2-Oxoglutarate. L-Glutamate + NAD+ + H2O <=> 2-Oxoglutarate + Ammonia + NADH + H+ (R00243, EC 1.4.1.3). Catalysed by glutamate dehydrogenase (NAD(P)+): STM14_2170.
* 2-Oxoglutarate <=> Succinyl-CoA. 2-Oxoglutarate + CoA + NAD+ <=> Succinyl-CoA + CO2 + NADH + H+ (R08549, EC 1.2.1.105). Catalysed by 2-oxoglutarate dehydrogenase E1 component: kgd (STM14_0855); dihydrolipoyl dehydrogenase: lpdA; 2-oxoglutarate dehydrogenase E2 component (dihydrolipoamide succinyltransferase): sucB (STM14_0856).
